One subsystem of Generated by homology with MetaCyc database (JunGeng/Microbiota-D3), a genome-scale metabolic model of an organism or community that the file does not name: 5 reactions and 5 genes.

reaction | equation | compartment | EC | gene rule | PMID
4-hydroxy-tetrahydrodipicolinate synthase | L-aspartate 4-semialdehyde + pyruvate => (2S,4S)-4-hydroxy-2,3,4,5-tetrahydrodipicolinate + H+ + H2O | system | 4.3.3.7 | WP_005356866.1 | 20503968
4-hydroxy-tetrahydrodipicolinate reductase | (2S,4S)-4-hydroxy-2,3,4,5-tetrahydrodipicolinate + NADH-P-OR-NOP + H+ => (S)-2,3,4,5-tetrahydrodipicolinate + NAD(P)+ + H2O | system | 1.17.1.8 | WP_005356868.1 | 4378965
diaminopimelate decarboxylase | meso-diaminopimelate + H+ => CO2 + L-lysine | system | 4.1.1.20 | WP_005358318.1 | -
aspartate kinase;aspartokinase | ATP + L-aspartate => ADP + L-aspartyl-4-phosphate | system | 2.7.2.4 | WP_005357368.1 | -
aspartate semialdehyde dehydrogenase;aspartate-beta-semialdehyde dehydrogenase;aspartate-semialdehyde dehydrogenase | L-aspartate 4-semialdehyde + NADP+ + phosphate <=> L-aspartyl-4-phosphate + NADPH + H+ | system | 1.2.1.11 | WP_019662376.1 | -

Genes: WP_005356866.1, WP_005358318.1, WP_005356868.1, WP_005357368.1, WP_019662376.1

Subsystem: L-lysine biosynthesis I